AGORA2 Lactobacillus paracasei T71499: Beta-alanine metabolism
Organism: Lactobacillus paracasei T71499
9 reactions and 15 genes.
Reactions are grouped by the subsystem they have in other AGORA2 strains.

1. 2,2-iminodipropanoate:NAD+ oxidoreductase (L-alanine-forming) (22IDPOR)
   Alanopine + H2O + NAD+ ⇌ L-alanine + H+ + NADH + Pyruvate  (cytoplasm)
   Genes: WP_003563579.1

2. 2,3-diaminopropanoate ammonia-lyase (23DAPAL)
   2,3-diaminopropionate + H2O ⇌ 2 Ammonium + Pyruvate  (cytoplasm)
   Genes: WP_003591497.1

3. N-(D-1-carboxyethyl)-beta-alanine:NAD+ oxidoreductase(beta-alanine-forming) (CEBALAOR)
   beta-Alanopine + H2O + NAD+ ⇌ beta-alanine + H+ + NADH + Pyruvate  (cytoplasm)
   Genes: LCAT71499_RS07245 or WP_003579093.1

4. beta-Alanyl-N(pai)-methyl-L-histidine hydrolase (BAMHH)
   Anserine + H2O ⇌ 3-Methylhistidine + beta-alanine  (cytoplasm)
   Genes: LCAT71499_RS09895

5. N-Acetyl-beta-alanine amidohydrolase (NABALAAH)
   H2O + N-Acetyl-beta-alanine ⇌ Acetate + beta-alanine  (cytoplasm)
   Genes: WP_003577502.1 or WP_003575514.1 or LCAT71499_RS05010 or LCAT71499_RS12910

6. Aminobutyraldehyde Dehydrogenase (ABUTD), EC 1.2.1.-, 1.2.1.19, 1.2.1.3
   4-Aminobutanal + H2O + NAD+ → 4-Aminobutanoate + 2 H+ + NADH  (cytoplasm)
   Genes: WP_003591816.1 or LCAT71499_RS13225 or WP_003577304.1 or LCAT71499_RS02465
   Rhea 19108; KEGG R02549; MetaNetX MNXR95191

7. 4-Aminobutyraldehyde:nad[c]+ oxidoreductase (ABUTR), EC 1.2.1.3
   4-Aminobutanal + H2O + NADP+ ⇌ 4-Aminobutanoate + 2 H+ + NADPH  (cytoplasm)
   Genes: WP_003591816.1
   MetaNetX MNXR14923

8. beta-Alanyl-CoA cmmonia-lyase (BACOAAL)
   beta-Alanyl-CoA ⇌ H+ + Ammonium + acryloyl-CoA(4-)  (cytoplasm)
   Genes: WP_003581528.1 or LCAT71499_RS00635

9. Beta-Aminopropion Aldehyde:NAD+ Oxidoreductase (BAMPPALDOX)
   beta-Aminopropion aldehyde + H2O + NAD+ → beta-alanine + 2 H+ + NADH  (cytoplasm)
   Genes: WP_003591816.1 or LCAT71499_RS02465
   MetaNetX MNXR95891